One subsystem of Psychrobacter_sp_S7_bc06_testmultiplegenomes (TheMEMOLab/SalmonMicrobialGenomeAtlas_SMGA), a genome-scale metabolic model of an organism or community that the file does not name: 14 reactions and 12 genes.
The model file names no subsystems; reactions are grouped by the subsystem or pathway that their identifiers have in BiGG, VMH, KEGG or MetaCyc, so a group may be only a fragment of its pathway.

1. GTP 8 9 hydrolase, EC 3.5.4.16
   H2O + GTP -> Formamidopyrimidine nucleoside triphosphate  (cytosol)
   Genes: Psychrobacter_sp._S7_bc06__testmultiplegenomes.RAST.CDS.1362

2. formamidopyrimidine nucleoside triphosphate amidohydrolase, EC 3.5.4.16
   H2O + Formamidopyrimidine nucleoside triphosphate <-> H+ + Formate + 2,5-Diaminopyrimidine nucleoside triphosphate  (cytosol)
   Genes: Psychrobacter_sp._S7_bc06__testmultiplegenomes.RAST.CDS.1362

3. 2 5 Diaminopyrimidine nucleoside triphosphate mutase, EC 3.5.4.16
   2,5-Diaminopyrimidine nucleoside triphosphate <-> 2,5-Diamino-6-(5-triphosphoryl-3,4-trihydroxy-2-oxopentyl)- amino-4-oxopyrimidine  (cytosol)
   Genes: Psychrobacter_sp._S7_bc06__testmultiplegenomes.RAST.CDS.1362

4. 2 Amino 4 hydroxy 6 erythro 1 2 3 trihydroxypropyl dihydropteridine triphosphate hydrolase, EC 3.5.4.16
   2,5-Diamino-6-(5-triphosphoryl-3,4-trihydroxy-2-oxopentyl)- amino-4-oxopyrimidine -> H2O + 2-Amino-4-hydroxy-6-(erythro-1,2,3-trihydroxypropyl)dihydropteridine triphosphate  (cytosol)
   Genes: Psychrobacter_sp._S7_bc06__testmultiplegenomes.RAST.CDS.1076 or Psychrobacter_sp._S7_bc06__testmultiplegenomes.RAST.CDS.1362

5. 2 Amino 4 hydroxy 6 erythro 1 2 3 trihydroxypropyl dihydropteridine triphosphate phosphohydrolase alkaline optimum, EC 3.1.3.1
   3 H2O + 2-Amino-4-hydroxy-6-(erythro-1,2,3-trihydroxypropyl)dihydropteridine triphosphate -> 3 H+ + 3 Phosphate + Dihydroneopterin  (cytosol)
   Genes: Psychrobacter_sp._S7_bc06__testmultiplegenomes.RAST.CDS.2660 or Psychrobacter_sp._S7_bc06__testmultiplegenomes.RAST.CDS.1753

6. 2 amino 4 hydroxy 6 D erythro 1 2 3 trihydroxypropyl 7 8 dihydropteridine glycolaldehyde lyase, EC 4.1.2.25
   Dihydroneopterin <-> 6-hydroxymethyl dihydropterin + Glycolaldehyde  (cytosol)
   Genes: Psychrobacter_sp._S7_bc06__testmultiplegenomes.RAST.CDS.1198

7. 2 amino 4 hydroxy 6 hydroxymethyl 7 8 dihydropteridine 4 aminobenzoate 2 amino 4 hydroxydihydropteridine 6 methenyltransferase, EC 2.5.1.15
   4-Aminobenzoate + 6-hydroxymethyl dihydropterin <-> H2O + Dihydropteroate  (cytosol)
   Genes: Psychrobacter_sp._S7_bc06__testmultiplegenomes.RAST.CDS.2154 or Psychrobacter_sp._S7_bc06__testmultiplegenomes.RAST.CDS.113

8. 7 8 dihydropteroate L glutamate ligase ADP forming, EC 6.3.2.12, 6.3.2.17
   ATP + L-Glutamate + Dihydropteroate -> H+ + ADP + Phosphate + 7,8-Dihydrofolate  (cytosol)
   Genes: Psychrobacter_sp._S7_bc06__testmultiplegenomes.RAST.CDS.538 and Psychrobacter_sp._S7_bc06__testmultiplegenomes.RAST.CDS.538

9. ATP 2 amino 4 hydroxy 6 hydroxymethyl 7 8 dihydropteridine 6 pyrophosphotransferase, EC 2.7.6.3
   ATP + 6-hydroxymethyl dihydropterin -> H+ + AMP + 6-hydroxymethyl-dihydropterin pyrophosphate  (cytosol)
   Genes: Psychrobacter_sp._S7_bc06__testmultiplegenomes.RAST.CDS.113

10. 2 amino 4 hydroxy 6 hydroxymethyl 7 8 dihydropteridine diphosphate 4 aminobenzoate 2 amino 4 hydroxydihydropteridine 6 methenyltransferase, EC 2.5.1.15
   4-Aminobenzoate + 6-hydroxymethyl-dihydropterin pyrophosphate -> H+ + Diphosphate + Dihydropteroate  (cytosol)
   Genes: Psychrobacter_sp._S7_bc06__testmultiplegenomes.RAST.CDS.2154 or Psychrobacter_sp._S7_bc06__testmultiplegenomes.RAST.CDS.113

11. chorismate L glutamine aminotransferase, EC 2.6.1.85
   L-Glutamine + Chorismate <-> L-Glutamate + 4-amino-4-deoxychorismate  (cytosol)
   Genes: Psychrobacter_sp._S7_bc06__testmultiplegenomes.RAST.CDS.1379 or Psychrobacter_sp._S7_bc06__testmultiplegenomes.RAST.CDS.2354

12. 4 amino 4 deoxychorismate pyruvate lyase, EC 4.1.3.38
   4-amino-4-deoxychorismate -> H+ + Pyruvate + 4-Aminobenzoate  (cytosol)
   Genes: Psychrobacter_sp._S7_bc06__testmultiplegenomes.RAST.CDS.144

13. 5 6 7 8 tetrahydrobiopterin NAD plus oxidoreductase, EC 1.5.1.34, 1.6.99.7
   H+ + NADH + 6,7-Dihydrobiopterin <-> NAD+ + Tetrahydrobiopterin  (cytosol)
   Genes: Psychrobacter_sp._S7_bc06__testmultiplegenomes.RAST.CDS.2056

14. 5 6 7 8 tetrahydrobiopterin NADP plus oxidoreductase, EC 1.5.1.34
   H+ + NADPH + 6,7-Dihydrobiopterin <-> NADP+ + Tetrahydrobiopterin  (cytosol)
   Genes: Psychrobacter_sp._S7_bc06__testmultiplegenomes.RAST.CDS.2056

Subsystem: Folate biosynthesis